Purine metabolism - Citrobacter sp. XT1-2-2
KEGG pathway cix00230
Organism: Citrobacter sp. XT1-2-2 (Prokaryotes > Bacteria > Enterobacteria > Citrobacter)
Genes are placed on KEGG's reference pathway by orthology. The organism may not use every step.
Only part of this genome's gene assignments is listed here.
Class: Metabolism > Nucleotide metabolism

## De novo purine biosynthesis, PRPP + glutamine => IMP (module M00048, complete in this genome)
Step 1: 5-Phospho-alpha-D-ribose 1-diphosphate + L-Glutamine => 5-Phosphoribosylamine. 5-Phosphoribosylamine + Diphosphate + L-Glutamate <=> L-Glutamine + 5-Phospho-alpha-D-ribose 1-diphosphate + H2O (R01072, EC 2.4.2.14). Catalysed by amidophosphoribosyltransferase: purF (M4I31_07465).
Step 2: 5-Phosphoribosylamine => 5'-Phosphoribosylglycinamide. ATP + 5-Phosphoribosylamine + Glycine <=> ADP + Orthophosphate + 5'-Phosphoribosylglycinamide (R04144, EC 6.3.4.13). Catalysed by phosphoribosylamine---glycine ligase: purD (M4I31_22330).
Step 3: 5'-Phosphoribosylglycinamide => 5'-Phosphoribosyl-N-formylglycinamide. 10-Formyltetrahydrofolate + 5'-Phosphoribosylglycinamide <=> Tetrahydrofolate + 5'-Phosphoribosyl-N-formylglycinamide (R04325, EC 2.1.2.2). Catalysed by phosphoribosylglycinamide formyltransferase 1: purN (M4I31_06675). Alternatively: Formate + ATP + 5'-Phosphoribosylglycinamide <=> ADP + Orthophosphate + 5'-Phosphoribosyl-N-formylglycinamide (R06974, EC 6.3.1.21). Catalysed by phosphoribosylglycinamide formyltransferase 2: purT (M4I31_09920).
Step 4: 5'-Phosphoribosyl-N-formylglycinamide => 2-(Formamido)-N1-(5'-phosphoribosyl)acetamidine. ATP + 5'-Phosphoribosyl-N-formylglycinamide + L-Glutamine + H2O <=> ADP + Orthophosphate + 2-(Formamido)-N1-(5'-phosphoribosyl)acetamidine + L-Glutamate (R04463, EC 6.3.5.3). Catalysed by phosphoribosylformylglycinamidine synthase: purL (M4I31_06350).
Step 5: 2-(Formamido)-N1-(5'-phosphoribosyl)acetamidine => Aminoimidazole ribotide. ATP + 2-(Formamido)-N1-(5'-phosphoribosyl)acetamidine <=> ADP + Orthophosphate + Aminoimidazole ribotide (R04208, EC 6.3.3.1). Catalysed by phosphoribosylformylglycinamidine cyclo-ligase: purM (M4I31_06680).
Step 6: Aminoimidazole ribotide => 5-Carboxyamino-1-(5-phospho-D-ribosyl)imidazole. ATP + Aminoimidazole ribotide + HCO3- <=> ADP + Orthophosphate + 5-Carboxyamino-1-(5-phospho-D-ribosyl)imidazole (R07404, EC 6.3.4.18). Catalysed by 5-(carboxyamino)imidazole ribonucleotide synthase: purK (M4I31_17285).
Step 7: 5-Carboxyamino-1-(5-phospho-D-ribosyl)imidazole <=> 1-(5-Phospho-D-ribosyl)-5-amino-4-imidazolecarboxylate (R07405, EC 5.4.99.18). Catalysed by 5-(carboxyamino)imidazole ribonucleotide mutase: purE (M4I31_17280).
Step 8: 1-(5-Phospho-D-ribosyl)-5-amino-4-imidazolecarboxylate <=> 1-(5'-Phosphoribosyl)-5-amino-4-(N-succinocarboxamide)-imidazole. ATP + 1-(5-Phospho-D-ribosyl)-5-amino-4-imidazolecarboxylate + L-Aspartate <=> ADP + Orthophosphate + 1-(5'-Phosphoribosyl)-5-amino-4-(N-succinocarboxamide)-imidazole (R04591, EC 6.3.2.6). Catalysed by phosphoribosylaminoimidazole-succinocarboxamide synthase: M4I31_06755.
Step 9: 1-(5'-Phosphoribosyl)-5-amino-4-(N-succinocarboxamide)-imidazole <=> 1-(5'-Phosphoribosyl)-5-amino-4-imidazolecarboxamide. 1-(5'-Phosphoribosyl)-5-amino-4-(N-succinocarboxamide)-imidazole <=> Fumarate + 1-(5'-Phosphoribosyl)-5-amino-4-imidazolecarboxamide (R04559, EC 4.3.2.2). Catalysed by adenylosuccinate lyase: purB (M4I31_13810).
Step 10: 1-(5'-Phosphoribosyl)-5-amino-4-imidazolecarboxamide => 1-(5'-Phosphoribosyl)-5-formamido-4-imidazolecarboxamide. 10-Formyltetrahydrofolate + 1-(5'-Phosphoribosyl)-5-amino-4-imidazolecarboxamide <=> Tetrahydrofolate + 1-(5'-Phosphoribosyl)-5-formamido-4-imidazolecarboxamide (R04560, EC 2.1.2.3). Catalysed by phosphoribosylaminoimidazolecarboxamide formyltransferase / IMP cyclohydrolase: purH (M4I31_22325).
Step 11: 1-(5'-Phosphoribosyl)-5-formamido-4-imidazolecarboxamide <=> IMP. IMP + H2O <=> 1-(5'-Phosphoribosyl)-5-formamido-4-imidazolecarboxamide (R01127, EC 3.5.4.10). Catalysed by phosphoribosylaminoimidazolecarboxamide formyltransferase / IMP cyclohydrolase: purH.

## Guanine ribonucleotide biosynthesis, IMP => GDP,GTP (module M00050, complete in this genome)
Step 1: IMP => Xanthosine 5'-phosphate. IMP + NAD+ + H2O <=> Xanthosine 5'-phosphate + NADH + H+ (R01130, EC 1.1.1.205). Catalysed by IMP dehydrogenase: guaB (M4I31_06625).
Step 2: Xanthosine 5'-phosphate => GMP. ATP + Xanthosine 5'-phosphate + Ammonia <=> AMP + Diphosphate + GMP (R01230, EC 6.3.5.2). Catalysed by GMP synthase (glutamine-hydrolysing): guaA (M4I31_06630), M4I31_07005. Alternatively: ATP + Xanthosine 5'-phosphate + L-Glutamine + H2O <=> AMP + Diphosphate + GMP + L-Glutamate (R01231, EC 6.3.5.2). Catalysed by GMP synthase (glutamine-hydrolysing): guaA, M4I31_07005.
Step 3: GMP <=> GDP. ATP + GMP <=> ADP + GDP (R00332, EC 2.7.4.8). Catalysed by guanylate kinase: gmk (M4I31_00490).
Step 4: GDP <=> GTP. ATP + GDP <=> ADP + GTP (R00330, EC 2.7.4.6). Catalysed by nucleoside-diphosphate kinase: ndk (M4I31_06570).

## Adenine ribonucleotide biosynthesis, IMP => ADP,ATP (module M00049, complete in this genome)
Step 1: IMP => N6-(1,2-Dicarboxyethyl)-AMP. GTP + IMP + L-Aspartate <=> GDP + Orthophosphate + N6-(1,2-Dicarboxyethyl)-AMP (R01135, EC 6.3.4.4). Catalysed by adenylosuccinate synthase: purA (M4I31_21410).
Step 2: N6-(1,2-Dicarboxyethyl)-AMP => AMP. N6-(1,2-Dicarboxyethyl)-AMP <=> Fumarate + AMP (R01083, EC 4.3.2.2). Catalysed by adenylosuccinate lyase: purB.
Step 3: AMP <=> ADP. ATP + AMP <=> 2 ADP (R00127, EC 2.7.4.3). Catalysed by adenylate kinase: adk (M4I31_17510).
Step 4: ADP <=> ATP. ATP + NDP <=> ADP + Nucleoside triphosphate (R00331, EC 2.7.4.6). Catalysed by nucleoside-diphosphate kinase: ndk.

## Deoxyribonucleotide biosynthesis, ADP/GDP/CDP/UDP => dATP/dGTP/dCTP/dUTP (module M00053, complete in this genome)
Step 1: ADP => dADP. dADP + Thioredoxin disulfide + H2O <=> Thioredoxin + ADP (R02017, EC 1.17.4.1). Catalysed by ribonucleoside-diphosphate reductase alpha chain: nrdE (M4I31_05435), nrdA (M4I31_07810); ribonucleoside-diphosphate reductase beta chain: nrdF (M4I31_05430), nrdB (M4I31_07805).
Step 2: dADP <=> dATP. ATP + dADP <=> ADP + dATP (R01137, EC 2.7.4.6). Catalysed by nucleoside-diphosphate kinase: ndk.
Step 3: New starting compound: GDP => dGDP. dGDP + Thioredoxin disulfide + H2O <=> GDP + Thioredoxin (R02019, EC 1.17.4.1). Catalysed by ribonucleoside-diphosphate reductase alpha chain: nrdE, nrdA; ribonucleoside-diphosphate reductase beta chain: nrdF, nrdB.
Step 4: dGDP <=> dGTP. ATP + dGDP <=> ADP + dGTP (R01857, EC 2.7.4.6). Catalysed by nucleoside-diphosphate kinase: ndk.
Step 5: New starting compound: CDP => dCDP. dCDP + Thioredoxin disulfide + H2O <=> Thioredoxin + CDP (R02024, EC 1.17.4.1). Catalysed by ribonucleoside-diphosphate reductase alpha chain: nrdE, nrdA; ribonucleoside-diphosphate reductase beta chain: nrdF, nrdB.
Step 6: dCDP => dCTP. ATP + dCDP <=> ADP + dCTP (R02326, EC 2.7.4.6). Catalysed by nucleoside-diphosphate kinase: ndk.
Step 7: New starting compound: UDP => dUDP. dUDP + Thioredoxin disulfide + H2O <=> Thioredoxin + UDP (R02018, EC 1.17.4.1). Catalysed by ribonucleoside-diphosphate reductase alpha chain: nrdE, nrdA; ribonucleoside-diphosphate reductase beta chain: nrdF, nrdB.
Step 8: dUDP => dUTP. ATP + dUDP <=> ADP + dUTP (R02331, EC 2.7.4.6). Catalysed by nucleoside-diphosphate kinase: ndk.

## Adenine ribonucleotide degradation, AMP => Urate (module M00958, partly present)
Step 1: AMP => IMP. Reaction R00181.
Step 2: IMP => Inosine. IMP + H2O <=> Inosine + Orthophosphate (R01126, EC 3.1.3.5, 3.1.3.-). Catalysed by 5'-nucleotidase: nagD (M4I31_16255); 5'/3'-nucleotidase: surE (M4I31_04885); 5'-nucleotidase / UDP-sugar diphosphatase: ushA (M4I31_17480); GMP/IMP 5'-nucleotidase: yrfG (M4I31_01675).
Step 3: From the substrate of step 1: AMP => Adenosine. AMP + H2O <=> Adenosine + Orthophosphate (R00183, EC 3.1.3.5). Catalysed by 5'-nucleotidase: nagD; 5'/3'-nucleotidase: surE; 5'-nucleotidase / UDP-sugar diphosphatase: ushA.
Step 4: Adenosine => Inosine. Adenosine + H2O <=> Inosine + Ammonia (R01560, EC 3.5.4.4). Catalysed by adenosine deaminase: add (M4I31_12485); purine-nucleoside/S-methyl-5'-thioadenosine phosphorylase / adenosine deaminase: pgeF (M4I31_06150).
Step 5: Inosine <=> Hypoxanthine. Inosine + Orthophosphate <=> Hypoxanthine + alpha-D-Ribose 1-phosphate (R01863, EC 2.4.2.1). Catalysed by purine-nucleoside phosphorylase: xapA (M4I31_07075); purine-nucleoside phosphorylase: deoD (M4I31_20260); purine-nucleoside/S-methyl-5'-thioadenosine phosphorylase / adenosine deaminase: pgeF; purine/pyrimidine-nucleoside phosphorylase: ppnP (M4I31_18000).
Step 6: Hypoxanthine => Xanthine. Reaction R01768 or R01769.
Step 7: Xanthine => Urate. Reaction R02103 or R02107.

## Guanine ribonucleotide degradation, GMP => Urate (module M00959, partly present)
Step 1: GMP => Guanosine. GMP + H2O <=> Guanosine + Orthophosphate (R01227, EC 3.1.3.5, 3.1.3.-). Catalysed by 5'-nucleotidase: nagD; 5'/3'-nucleotidase: surE; 5'-nucleotidase / UDP-sugar diphosphatase: ushA; GMP/IMP 5'-nucleotidase: yrfG.
Step 2: Guanosine <=> Guanine. Guanosine + Orthophosphate <=> Guanine + alpha-D-Ribose 1-phosphate (R02147, EC 2.4.2.1). Catalysed by purine-nucleoside phosphorylase: xapA; purine-nucleoside phosphorylase: deoD; purine-nucleoside/S-methyl-5'-thioadenosine phosphorylase / adenosine deaminase: pgeF; purine/pyrimidine-nucleoside phosphorylase: ppnP.
Step 3: Guanine => Xanthine. Reaction R01676.
Step 4: Xanthine => Urate. Reaction R02103 or R02107.

## Further reactions
(S)-Allantoin <=> Allantoate. (S)-Allantoin + H2O <=> Allantoate (R02425, EC 3.5.2.5). Catalysed by allantoinase: allB (M4I31_17335).
D-Ribose 5-phosphate => 5-Phospho-alpha-D-ribose 1-diphosphate. ATP + D-Ribose 5-phosphate <=> AMP + 5-Phospho-alpha-D-ribose 1-diphosphate (R01049, EC 2.7.6.1). Catalysed by ribose-phosphate pyrophosphokinase: prs (M4I31_01845), prs (M4I31_10375).
1-(5'-Phosphoribosyl)-5-amino-4-imidazolecarboxamide <=> 5-Amino-4-imidazolecarboxyamide. 1-(5'-Phosphoribosyl)-5-amino-4-imidazolecarboxamide + Diphosphate <=> 5-Amino-4-imidazolecarboxyamide + 5-Phospho-alpha-D-ribose 1-diphosphate (R04378, EC 2.4.2.7). Catalysed by adenine phosphoribosyltransferase: apt (M4I31_17535).
AMP => Adenine. AMP + H2O <=> Adenine + D-Ribose 5-phosphate (R00182, EC 3.2.2.4). Catalysed by AMP nucleosidase: M4I31_14140; pyrimidine/purine-5'-nucleotide nucleosidase: ppnN (M4I31_04720).
Hypoxanthine => IMP. IMP + Diphosphate <=> Hypoxanthine + 5-Phospho-alpha-D-ribose 1-diphosphate (R01132, EC 2.4.2.8). Catalysed by hypoxanthine phosphoribosyltransferase: hpt (M4I31_19505).
Adenine <=> Deoxyadenosine. Deoxyadenosine + Orthophosphate <=> Adenine + 2-Deoxy-D-ribose 1-phosphate (R02557, EC 2.4.2.1). Catalysed by purine-nucleoside phosphorylase: xapA; purine-nucleoside phosphorylase: deoD.
dAMP <=> dADP. ATP + dAMP <=> ADP + dADP (R01547, EC 2.7.4.3). Catalysed by adenylate kinase: adk.
dAMP <=> Deoxyadenosine. dAMP + H2O <=> Deoxyadenosine + Orthophosphate (R02088, EC 3.1.3.5, 3.1.3.89). Catalysed by 5'-nucleotidase: nagD; 5'/3'-nucleotidase: surE; 5'-deoxynucleotidase: yfbR (M4I31_07570); 5'-nucleotidase / UDP-sugar diphosphatase: ushA.
Deoxyadenosine => Deoxyinosine. Deoxyadenosine + H2O <=> Deoxyinosine + Ammonia (R02556, EC 3.5.4.4). Catalysed by adenosine deaminase: add.
Deoxyinosine <=> Hypoxanthine. Deoxyinosine + Orthophosphate <=> Hypoxanthine + 2-Deoxy-D-ribose 1-phosphate (R02748, EC 2.4.2.1). Catalysed by purine-nucleoside phosphorylase: xapA; purine-nucleoside phosphorylase: deoD.
AMP <=> Adenine. AMP + Diphosphate <=> Adenine + 5-Phospho-alpha-D-ribose 1-diphosphate (R00190, EC 2.4.2.7). Catalysed by adenine phosphoribosyltransferase: apt.
Inosine <=> IMP. ATP + Inosine <=> ADP + IMP (R01131, EC 2.7.1.73). Catalysed by inosine kinase: gsk (M4I31_17495).
Adenosine <=> Adenine. Adenosine + Orthophosphate <=> Adenine + alpha-D-Ribose 1-phosphate (R01561, EC 2.4.2.1). Catalysed by purine-nucleoside phosphorylase: xapA; purine-nucleoside phosphorylase: deoD; purine-nucleoside/S-methyl-5'-thioadenosine phosphorylase / adenosine deaminase: pgeF; purine/pyrimidine-nucleoside phosphorylase: ppnP.
Xanthine => Xanthosine 5'-phosphate. Xanthosine 5'-phosphate + Diphosphate <=> Xanthine + 5-Phospho-alpha-D-ribose 1-diphosphate (R02142, EC 2.4.2.22, 2.4.2.8). Catalysed by hypoxanthine phosphoribosyltransferase: hpt; xanthine phosphoribosyltransferase: gpt (M4I31_18690).
Xanthosine 5'-phosphate => Xanthosine. Xanthosine 5'-phosphate + H2O <=> Xanthosine + Orthophosphate (R02719, EC 3.1.3.5). Catalysed by 5'-nucleotidase: nagD; 5'/3'-nucleotidase: surE; 5'-nucleotidase / UDP-sugar diphosphatase: ushA.
Xanthosine <=> Xanthine. Xanthosine + Orthophosphate <=> Xanthine + alpha-D-Ribose 1-phosphate (R02297, EC 2.4.2.1). Catalysed by purine-nucleoside phosphorylase: xapA; purine-nucleoside phosphorylase: deoD; purine/pyrimidine-nucleoside phosphorylase: ppnP.
Allantoate => (S)-Ureidoglycine. Allantoate + H2O <=> (S)-Ureidoglycine + Ammonia + CO2 (R02423, EC 3.5.3.9). Catalysed by allantoate deiminase: allC (M4I31_17315).
(S)-Ureidoglycine => (S)-Ureidoglycolate. (S)-Ureidoglycine + H2O <=> (S)-Ureidoglycolate + Ammonia (R05554, EC 3.5.3.26). Catalysed by (S)-ureidoglycine aminohydrolase: allE (M4I31_17320).
(S)-Ureidoglycolate <=> Urea + Glyoxylate. (S)-Ureidoglycolate <=> Glyoxylate + Urea (R00776, EC 4.3.2.3). Catalysed by ureidoglycolate lyase: allA (M4I31_17370).
Urea => HCO3- + Ammonia. Urea + 2 H2O <=> HCO3- + 2 Ammonia (R13420, EC 3.5.1.5). Catalysed by urease subunit alpha: ureC (M4I31_03440); urease subunit beta: M4I31_03445; urease subunit gamma: M4I31_03450.
(S)-Ureidoglycolate => Oxalureate. (S)-Ureidoglycolate + NAD+ <=> Oxalureate + NADH + H+ (R02935, EC 1.1.1.350). Catalysed by ureidoglycolate dehydrogenase (NAD+): allD (M4I31_17310).
Oxalureate => Oxamate + Carbamoyl phosphate. Carbamoyl phosphate + Oxamate <=> Orthophosphate + Oxalureate (R02937, EC 2.1.3.5). Catalysed by oxamate carbamoyltransferase subunit AllF: M4I31_17305; oxamate carbamoyltransferase subunit AllG: M4I31_17300; oxamate carbamoyltransferase subunit AllH: M4I31_17295.
Carbamoyl phosphate => HCO3- + Ammonia. ATP + Ammonia + HCO3- <=> ADP + Carbamoyl phosphate + H2O (R00150, EC 2.7.2.2). Catalysed by carbamate kinase: M4I31_04405, M4I31_17290, arcC (M4I31_20850).
(S)-Ureidoglycolate => Oxalureate. (S)-Ureidoglycolate + NADP+ <=> Oxalureate + NADPH + H+ (R02936, EC 1.1.1.154). Catalysed by ureidoglycolate dehydrogenase (NAD+): allD.
P1,P4-Bis(5'-adenosyl)tetraphosphate => ADP. P1,P4-Bis(5'-adenosyl)tetraphosphate + H2O <=> 2 ADP (R00125, EC 3.6.1.41). Catalysed by bis(5'-nucleosyl)-tetraphosphatase (symmetrical): apaH (M4I31_19910).
ATP => AMP. ATP + H2O <=> AMP + Diphosphate (R00087, EC 3.6.1.9). Catalysed by nucleoside triphosphate diphosphatase: mazG (M4I31_04785).
ATP => 3',5'-Cyclic AMP. ATP <=> 3',5'-Cyclic AMP + Diphosphate (R00089, EC 4.6.1.1). Catalysed by adenylate cyclase, class 1: cyaA (M4I31_23555).
3',5'-Cyclic AMP => AMP. 3',5'-Cyclic AMP + H2O <=> AMP (R00191, EC 3.1.4.53). Catalysed by 3',5'-cyclic-AMP phosphodiesterase: cpdA (M4I31_03600).
ATP => dATP. ATP + Formate <=> dATP + CO2 + H2O (R11634, EC 1.1.98.6). Catalysed by ribonucleoside-triphosphate reductase (formate): nrdD (M4I31_20930).
GMP => IMP. IMP + Ammonia + NADP+ <=> GMP + NADPH + H+ (R01134, EC 1.7.1.7). Catalysed by GMP reductase: M4I31_19645.
GMP <=> Guanosine. ATP + Guanosine <=> ADP + GMP (R01228, EC 2.7.1.73). Catalysed by inosine kinase: gsk.
Guanine => GMP. GMP + Diphosphate <=> Guanine + 5-Phospho-alpha-D-ribose 1-diphosphate (R01229, EC 2.4.2.22, 2.4.2.8). Catalysed by hypoxanthine phosphoribosyltransferase: hpt; xanthine phosphoribosyltransferase: gpt.
dGTP => dGMP. dGTP + H2O <=> dGMP + Diphosphate (R01855, EC 3.6.1.-). Catalysed by XTP/dITP diphosphohydrolase: M4I31_03915.
dGMP <=> Deoxyguanosine. dGMP + H2O <=> Deoxyguanosine + Orthophosphate (R01968, EC 3.1.3.5, 3.1.3.89). Catalysed by 5'-nucleotidase: nagD; 5'/3'-nucleotidase: surE; 5'-deoxynucleotidase: yfbR; 5'-nucleotidase / UDP-sugar diphosphatase: ushA.
dGMP <=> dGDP. ATP + dGMP <=> ADP + dGDP (R02090, EC 2.7.4.8). Catalysed by guanylate kinase: gmk.
N6-Succino-2-amino-2'-deoxyadenylate => dZMP. N6-Succino-2-amino-2'-deoxyadenylate <=> dZMP + Fumarate (R12851, EC 4.3.2.2). Catalysed by adenylosuccinate lyase: purB.
dZMP => dZDP. dZMP + ATP <=> dZDP + ADP (R12852, EC 2.7.4.8). Catalysed by guanylate kinase: gmk.
dZDP => dZTP. dZDP + ATP <=> dZTP + ADP (R12853, EC 2.7.4.6). Catalysed by nucleoside-diphosphate kinase: ndk.
Deoxyguanosine <=> Guanine. Deoxyguanosine + Orthophosphate <=> Guanine + 2-Deoxy-D-ribose 1-phosphate (R01969, EC 2.4.2.1). Catalysed by purine-nucleoside phosphorylase: xapA; purine-nucleoside phosphorylase: deoD.
dGTP => Deoxyguanosine. dGTP + H2O <=> Deoxyguanosine + Triphosphate (R01856, EC 3.1.5.1). Catalysed by dGTPase: dgt (M4I31_19345).
GTP => GMP. GTP + H2O <=> GMP + Diphosphate (R00426, EC 3.6.1.9). Catalysed by nucleoside triphosphate diphosphatase: mazG.
GTP => Guanosine 3'-diphosphate 5'-triphosphate. ATP + GTP <=> AMP + Guanosine 3'-diphosphate 5'-triphosphate (R00429, EC 2.7.6.5). Catalysed by GTP pyrophosphokinase: relA (M4I31_04780); GTP diphosphokinase / guanosine-3',5'-bis(diphosphate) 3'-diphosphatase: spoT (M4I31_00480).
Guanosine 3'-diphosphate 5'-triphosphate <=> Guanosine 3',5'-bis(diphosphate). Guanosine 3'-diphosphate 5'-triphosphate + H2O <=> Guanosine 3',5'-bis(diphosphate) + Orthophosphate (R03409, EC 3.6.1.11, 3.6.1.40). Catalysed by exopolyphosphatase / guanosine-5'-triphosphate,3'-diphosphate pyrophosphatase: ppx (M4I31_06665), gppA (M4I31_23675).
Guanosine 3',5'-bis(diphosphate) <=> GDP. Guanosine 3',5'-bis(diphosphate) + H2O <=> GDP + Diphosphate (R00336, EC 3.1.7.2). Catalysed by GTP diphosphokinase / guanosine-3',5'-bis(diphosphate) 3'-diphosphatase: spoT.
GTP => 3',5'-Cyclic GMP. GTP <=> 3',5'-Cyclic GMP + Diphosphate (R00434, EC 4.6.1.1). Catalysed by adenylate cyclase, class 1: cyaA.
GTP => dGTP. GTP + Formate <=> dGTP + CO2 + H2O (R11633, EC 1.1.98.6). Catalysed by ribonucleoside-triphosphate reductase (formate): nrdD.
ITP => IDP. ITP + H2O <=> IDP + Orthophosphate (R00719, EC 3.6.1.73). Catalysed by inosine/xanthosine triphosphatase: yjjX (M4I31_20215).
IDP <=> ITP. ATP + IDP <=> ADP + ITP (R00722, EC 2.7.4.6). Catalysed by nucleoside-diphosphate kinase: ndk.
ITP => IMP. ITP + H2O <=> IMP + Diphosphate (R00720, EC 3.6.1.66). Catalysed by XTP/dITP diphosphohydrolase: M4I31_03915; nucleoside triphosphate diphosphatase: mazG.
ADP-ribose => D-Ribose 5-phosphate. ADP-ribose + H2O <=> AMP + D-Ribose 5-phosphate (R01054, EC 3.6.1.13, 3.6.1.-). Catalysed by ADP-ribose diphosphatase: nudF (M4I31_03590); ADP compounds hydrolase: nudE (M4I31_01685).
alpha-D-Ribose 1-phosphate <=> D-Ribose 5-phosphate (R01057, EC 5.4.2.2, 5.4.2.7). Catalysed by phosphoglucomutase: pgm (M4I31_16170); phosphopentomutase: deoB (M4I31_20265).
XTP => Xanthosine 5'-phosphate. XTP + H2O <=> Xanthosine 5'-phosphate + Diphosphate (R02720, EC 3.6.1.66). Catalysed by XTP/dITP diphosphohydrolase: M4I31_03915.
dIDP <=> dITP. ATP + dIDP <=> ADP + dITP (R03530, EC 2.7.4.6). Catalysed by nucleoside-diphosphate kinase: ndk.
dITP => 2'-Deoxyinosine 5'-phosphate. dITP + H2O <=> 2'-Deoxyinosine 5'-phosphate + Diphosphate (R03531, EC 3.6.1.66). Catalysed by XTP/dITP diphosphohydrolase: M4I31_03915.
2',3'-Cyclic AMP => 3'-AMP. 2',3'-Cyclic AMP + H2O <=> 3'-AMP (R03537, EC 3.1.4.16). Catalysed by 2',3'-cyclic-nucleotide 2'-phosphodiesterase / 3'-nucleotidase: M4I31_21245.
3'-AMP => Adenosine. 3'-AMP + H2O <=> Adenosine + Orthophosphate (R01562, EC 3.1.3.6). Catalysed by 2',3'-cyclic-nucleotide 2'-phosphodiesterase / 3'-nucleotidase: M4I31_21245; 5'/3'-nucleotidase: surE.
2',3'-Cyclic GMP => Guanosine 3'-phosphate. 2',3'-Cyclic GMP + H2O <=> Guanosine 3'-phosphate (R05135, EC 3.1.4.16). Catalysed by 2',3'-cyclic-nucleotide 2'-phosphodiesterase / 3'-nucleotidase: M4I31_21245.
Guanosine 3'-phosphate => Guanosine. Guanosine 3'-phosphate + H2O <=> Guanosine + Orthophosphate (R02148, EC 3.1.3.6). Catalysed by 2',3'-cyclic-nucleotide 2'-phosphodiesterase / 3'-nucleotidase: M4I31_21245; 5'/3'-nucleotidase: surE.
Sulfate => Adenylyl sulfate. ATP + Sulfate <=> Diphosphate + Adenylyl sulfate (R00529, EC 2.7.7.4). Catalysed by sulfate adenylyltransferase subunit 1: cysN (M4I31_04850); sulfate adenylyltransferase subunit 2: cysD (M4I31_04845).
Adenylyl sulfate => 3'-Phosphoadenylyl sulfate. ATP + Adenylyl sulfate <=> ADP + 3'-Phosphoadenylyl sulfate (R00509, EC 2.7.1.25). Catalysed by adenylylsulfate kinase: cysC (M4I31_04855).

## Modules complete in this genome
De novo purine biosynthesis, PRPP + glutamine => IMP (M00048)
Adenine ribonucleotide biosynthesis, IMP => ADP,ATP (M00049)
Guanine ribonucleotide biosynthesis, IMP => GDP,GTP (M00050)
Deoxyribonucleotide biosynthesis, ADP/GDP/CDP/UDP => dATP/dGTP/dCTP/dUTP (M00053)
PRPP biosynthesis, ribose-5P => PRPP (M00005)
